33036.3 (emmamglass/ProbioticsAndWomensHealth): Biosynthesis of ansamycins
Organism: Anaerococcus tetradius
4 reactions and 3 genes.
The model file names no subsystems; reactions are grouped by the subsystem or pathway that their identifiers have in BiGG, VMH, KEGG or MetaCyc, so a group may be only a fragment of its pathway.
Identifiers like svl:Strvi_5872 are KEGG genes, often of other species, which seem to stand in for this genome's matching genes.

- Carbamoylphosphate + AGP-3 ⇌ 4''-O-Carbamoyl ansamitocinoside P-3 + Phosphate in the cytosol. carbamoyl-phosphate:ansamitocinoside-P-3 carbamoyltransferase (EC 2.1.3.-), encoded by svl:Strvi_5872.
- 20-O-methyl-19-chloroproansamitocin + Carbamoylphosphate ⇌ N-desmethyl-4,5-desepoxy-maytansinol + Phosphate in the cytosol. carbamoyl-phosphate:20-O-methyl-19-chloroproansamitocin carbamoyltransferase (EC 2.1.3.-), encoded by svl:Strvi_5872.
- AminoDHS → AHBA + H2O + H+ in the cytosol. rxn04448 (EC 4.2.1.144), encoded by ccz:CCALI_00632.
- Aminofructose 6-phosphate + ribose-5-phosphate ⇌ Iminoerythrose 4-phosphate + Sedoheptulose7-phosphate in the cytosol. 1-deoxy-1-imino-D-erythrose 4-phosphate synthase (EC 2.2.1.1), encoded by apr:Apre_1616.

Genes: svl:Strvi_5872, ccz:CCALI_00632, apr:Apre_1616